37330.24 (emmamglass/ProbioticsAndWomensHealth): Carotenoid biosynthesis
Organism: Nocardia nova
21 reactions and 16 genes.
The model file names no subsystems; reactions are grouped by the subsystem or pathway that their identifiers have in BiGG, VMH, KEGG or MetaCyc, so a group may be only a fragment of its pathway.
The model names genes by KEGG entries, such as nno:NONO_c08340. These are probably homologs, not this organism's own genes.

reaction | equation | compartment | EC | gene rule | PMID
RXN1F-148 | delta-Carotene => alpha-Carotene | cytosol | 5.5.1.-, 5.5.1.19 | nno:NONO_c08340 or nno:NONO_c41560 | -
Lycopene Beta-Cyclase | Lycopene => gamma-Carotene | cytosol | 5.5.1.19 | nno:NONO_c08340 or pei:H9L10_12905 or plat:C6W10_26345 or nno:NONO_c41560 | -
rxn07372 | gamma-Carotene => Chlorobactene + 4 H+ | cytosol | - | nno:NONO_c34680 or nno:NONO_c03010 or hoh:Hoch_2162 or noz:DMB37_36275 | -
Lycopene Hydro-Lyase (1-Hydroxy-1,2-Dihydrolycopene-Forming) | H2O + Chlorobactene <=> Hydroxychlorobactene | cytosol | 4.2.1.131 | dal:Dalk_3341 | -
Lycopene Hydro-Lyase (1-Hydroxy-1,2-Dihydrolycopene-Forming) | H2O + gamma-Carotene <=> 1'-Hydroxy-gamma-carotene | cytosol | 2.4.1.8, 3.2.1.20, 4.2.1.131 | dal:Dalk_3341 | -
rxn07348 | 1'-Hydroxy-gamma-carotene => Myxocoxanthin + 2 H+ | cytosol | 1.14.99.- | mrm:A7982_08935 | -
RXN-8038 | Neurosporene => beta-Zeacarotene | cytosol | 5.5.1.-, 5.5.1.19 | nno:NONO_c08340 or nno:NONO_c41560 | -
Carotenoid Beta-End Group Lyase (Decyclizing) | beta-Zeacarotene => 7,8-Dihydro-beta-carotene | cytosol | 5.5.1.19 | nno:NONO_c08340 or nno:NONO_c41560 | -
Prephytoene-Diphosphate Synthase | 2 Geranylgeranyl diphosphate => PPi + H+ + Prephytoene diphosphate | cytosol | 2.5.1.32, 2.5.1.99 | aey:CDG81_09430 or nno:NONO_c38560 or noo:FE634_21990 or nno:NONO_c55580 or nbr:O3I_023385 or nno:NONO_c23460 | -
Prephytoene-Diphosphate Synthase | Prephytoene diphosphate <=> 15-cis-Phytoene + PPi + H+ | cytosol | 2.5.1.32 | aey:CDG81_09430 or nno:NONO_c38560 or noo:FE634_21990 or nno:NONO_c55580 or nbr:O3I_023385 or nno:NONO_c23460 | -
PSase | Prephytoene diphosphate <=> Phytoene + PPi + H+ | cytosol | 2.5.1.32 | aey:CDG81_09430 or nno:NONO_c38560 or noo:FE634_21990 or nno:NONO_c55580 or nbr:O3I_023385 or nno:NONO_c23460 | -
rxn07647 | beta-Carotene => beta-Isorenieratene + 4 H+ | cytosol | - | nno:NONO_c34680 or nno:NONO_c03010 or hoh:Hoch_2162 or noz:DMB37_36275 | -
rxn07648 | beta-Isorenieratene => 4 H+ + Isorenieratene | cytosol | - | nno:NONO_c34680 or nno:NONO_c03010 or hoh:Hoch_2162 or noz:DMB37_36275 | -
Lycopene Hydro-Lyase (1-Hydroxy-1,2-Dihydrolycopene-Forming) | 3,4-Dihydroanhydrorhodovibrin + H2O <=> 3',4'-Dihydrorhodovibrin | cytosol | 4.2.1.131 | dal:Dalk_3341 | -
Lycopene Hydro-Lyase (1-Hydroxy-1,2-Dihydrolycopene-Forming) | Spheroidenone + H2O <=> Hydroxyspheroidenone | cytosol | 4.2.1.131 | dal:Dalk_3341 | -
Lycopene Hydro-Lyase (1-Hydroxy-1,2-Dihydrolycopene-Forming) | H2O + Lycopene <=> Rhodopin | cytosol | 4.2.1.131 | dal:Dalk_3341 | -
Lycopene Hydro-Lyase (1-Hydroxy-1,2-Dihydrolycopene-Forming) | Anhydrorhodovibrin + H2O <=> Rhodovibrin | cytosol | 4.2.1.131 | dal:Dalk_3341 | -
1-hydroxy-1,2-dihydrolycopene:acceptor oxidoreductase | Rhodovibrin => Hydroxyspirilloxanthin + 2 H+ | cytosol | 1.3.99.27 | mrm:A7982_08935 | -
Lycopene Hydro-Lyase (1-Hydroxy-1,2-Dihydrolycopene-Forming) | H2O + Neurosporene <=> Chloroxanthin | cytosol | 4.2.1.131 | dal:Dalk_3341 | -
1-hydroxy-1,2-dihydrolycopene:acceptor oxidoreductase | Chloroxanthin <=> Demethylspheroidene + 2 H+ | cytosol | 1.3.99.27 | mrm:A7982_08935 | -
Lycopene Hydro-Lyase (1-Hydroxy-1,2-Dihydrolycopene-Forming) | Spheroidene + H2O <=> Hydroxyspheroidene | cytosol | 4.2.1.131 | dal:Dalk_3341 | -